E_lenta (behzadk/ParaGEM): Alternate Carbon Metabolism
Organism: an organism or community that the file does not name
49 reactions and 39 genes.
The model file names no subsystems; reactions are grouped by the subsystem or pathway that their identifiers have in BiGG, VMH, KEGG or MetaCyc, so a group may be only a fragment of its pathway.

1. 5-dehydro-D-gluconate reductase (5DGLCNR), EC 1.1.1.69
   5-Dehydro-D-gluconate + H+ + NADPH <-> D-Gluconate + NADP+  (cytosol)
   Genes: ACV54351_1

2. N-acetylmuramate 6-phosphate hydrolase (ACM6PH), EC 4.2.1.126
   N-acetylmuramate 6-phosphate + H2O -> N-Acetyl-D-glucosamine 6-phosphate + D-Lactate  (cytosol)

3. N-acetylglucosamine-6-phosphate deacetylase (AGDC), EC 3.5.1.25
   N-Acetyl-D-glucosamine 6-phosphate + H2O -> Acetate + D-Glucosamine 6-phosphate  (cytosol)
   Genes: ACV56117_1

4. Glucosamine-6-phosphate deaminase (G6PDA), EC 3.5.99.6
   D-Glucosamine 6-phosphate + H2O -> D-Fructose 6-phosphate + Ammonium  (cytosol)
   Genes: ACV56118_1

5. D-fructose 6-phosphate phosphatase (F6PP)
   D-Fructose 6-phosphate + H2O -> D-Fructose + Phosphate  (cytosol)
   Genes: ACV56687_1

6. Xylose isomerase (XYLI2), EC 5.3.1.5
   D-Glucose <-> D-Fructose  (cytosol)

7. Mannose-6-phosphate isomerase (MAN6PI), EC 5.3.1.8
   D-Mannose 6-phosphate <-> D-Fructose 6-phosphate  (cytosol)

8. N-acetylmannosamine 6-phosphate epimerase (AMANAPEr), EC 5.1.3.9
   N-Acetyl-D-mannosamine 6-phosphate <-> N-Acetyl-D-glucosamine 6-phosphate  (cytosol)
   Genes: ACV56115_1

9. N-Acetylneuraminate lyase (ACNML), EC 4.1.3.3
   N-Acetylneuraminate -> N-Acetyl-D-mannosamine + Pyruvate  (cytosol)

10. N-acetyl-D-mannosamine kinase (AMANK), EC 2.7.1.60
   N-Acetyl-D-mannosamine + ATP -> N-Acetyl-D-mannosamine 6-phosphate + ADP + H+  (cytosol)

11. Methylisocitrate lyase (MCITL2), EC 4.1.3.30
   Methylisocitrate <-> Pyruvate + Succinate  (cytosol)

12. Alcohol dehydrogenase (methanol) (ALCD1), EC 1.1.1.244
   Methanol + NAD+ <-> Formaldehyde + H+ + NADH  (cytosol)
   Genes: ACV54122_1 or ACV56434_1

13. Alcohol dehydrogenase (glycerol) (ALCD19), EC 1.1.1.72
   D-Glyceraldehyde + H+ + NADH <-> Glycerol + NAD+  (cytosol)
   Genes: ACV56434_1

14. Glycerol dehydrogenase (GLYCDx), EC 1.1.1.6
   Glycerol + NAD+ -> Dihydroxyacetone + H+ + NADH  (cytosol)

15. Alcohol dehydrogenase (butanol) (ALCD4), EC 1.1.1, 1.1.1.-
   NAD+ + Butanol <-> Butanal + H+ + NADH  (cytosol)
   Genes: ACV56434_1

16. Aldehyde dehydrogenase (acetaldehyde, NAD) (ALDD2x), EC 1.2.1.5
   Acetaldehyde + H2O + NAD+ -> Acetate + 2 H+ + NADH  (cytosol)
   Genes: ACV56435_1 or (ACV55802_1 and ACV56435_1)

17. Arginine deiminase (ARGDr), EC 3.5.3.6
   L-Arginine + H2O -> L-Citrulline + Ammonium  (cytosol)
   Genes: ACV55420_1 or ACV55913_1 or ACV56655_1

18. 3,5-cyclic-nucleotide phosphodiesterase (CDGUNPD)
   H2O + Cyclic diguanosine monophosphate -> H+ + 5-Phosphoguanylyl(3->5)guanosine  (cytosol)
   Genes: ACV54377_1 or ACV54453_1 or ACV55313_1 or ACV56847_1

19. Formyl-CoA Transferase (FORCT), EC 2.8.3.16
   Formyl-CoA + Oxalate <-> Formate + Oxalyl-CoA  (cytosol)
   Genes: ACV57043_1

20. Glycerol-3-phosphate dehydrogenase (NADP) (G3PD2), EC 1.1.1.94
   Glycerol 3-phosphate + NADP+ <-> Dihydroxyacetone phosphate + H+ + NADPH  (cytosol)
   Genes: ACV55308_1

21. Glycerol-3-phosphatase (G3PT), EC 3.1.3.21
   Glycerol 3-phosphate + H2O -> Glycerol + Phosphate  (cytosol)
   Genes: ACV56687_1

22. Hydroxypyruvate reductase (NADH) (HPYRRx), EC 1.1.1.81
   H+ + Hydroxypyruvate + NADH -> (R)-Glycerate + NAD+  (cytosol)
   Genes: ACV55837_1 or ACV56528_1

23. Ketoinositol reductase (INOSR)
   Myo-Inositol + NADP+ <-> H+ + NADPH + 2-Inosose  (cytosol)

24. B-galactosidase (LACZ), EC 3.2.1.23
   H2O + Lactose -> D-Galactose + D-Glucose  (cytosol)
   Genes: ACV55172_1

25. Galactokinase (GALKr), EC 2.7.1.6
   ATP + D-Galactose <-> ADP + Alpha-D-Galactose 1-phosphate + H+  (cytosol)
   Genes: ACV55171_1

26. UDPglucose--hexose-1-phosphate uridylyltransferase (UGLT), EC 2.7.7.12
   Alpha-D-Galactose 1-phosphate + UDPglucose <-> D-Glucose 1-phosphate + UDPgalactose  (cytosol)

27. Phosphoglucomutase (PGMT), EC 5.4.2.5
   D-Glucose 1-phosphate <-> D-Glucose 6-phosphate  (cytosol)
   Genes: ACV54697_1 or ACV57020_1

28. Alpha,alpha-trehalose-phosphate synthase (UDP-forming) (TRE6PS), EC 2.4.1.15
   D-Glucose 6-phosphate + UDPglucose -> H+ + Alpha,alpha'-Trehalose 6-phosphate + UDP  (cytosol)
   Genes: ACV55932_1

29. Trehalose-6-phosphate hydrolase (TRE6PH), EC 3.2.1.93
   H2O + Alpha,alpha'-Trehalose 6-phosphate -> D-Glucose 6-phosphate + D-Glucose  (cytosol)

30. UDPglucose 4-epimerase (UDPG4E), EC 5.1.3.2
   UDPglucose <-> UDPgalactose  (cytosol)
   Genes: ACV56305_1 or ACV56384_1 or ACV57021_1

31. B-galactosidase (LACZpp), EC 3.2.1.23
   H2O + Lactose -> D-Galactose + D-Glucose  (periplasm)

32. Lacaldehyde reductase (S-propane-1,2-diol forming) (LCARS), EC 1.1.1.77
   H+ + L-Lactaldehyde + NADH <-> (S)-Propane-1,2-diol + NAD+  (cytosol)
   Genes: ACV56434_1 or ACV56435_1

33. Phenylacetate-CoA ligase (PACCOAL), EC 6.2.1.30
   ATP + CoA + Phenylacetic acid -> AMP + Phenylacetyl-CoA + Diphosphate  (cytosol)
   Genes: ACV54054_1 or ACV55546_1 or ACV55553_1

34. Phosphoglycolate phosphatase (PGLYCP), EC 3.1.3.18
   2-Phosphoglycolate + H2O -> Glycolate + Phosphate  (cytosol)
   Genes: ACV55716_1 or ACV56419_1 or ACV57026_1

35. Glycolate oxidase (GLYCTO3)
   Glycolate + Menaquinone 8 -> Glyoxylate + Menaquinol 8  (cytosol)

36. Phosphomannomutase (PMANM), EC 5.4.2.8
   D-Mannose 1-phosphate <-> D-Mannose 6-phosphate  (cytosol)
   Genes: ACV54697_1 or ACV57020_1

37. Mannose 6-phosphate phosphatase (MN6PP)
   H2O + D-Mannose 6-phosphate -> D-Mannose + Phosphate  (cytosol)
   Genes: ACV56687_1

38. Hexokinase (D-mannose:ATP) (HEX4), EC 2.7.1.7
   ATP + D-Mannose -> ADP + H+ + D-Mannose 6-phosphate  (cytosol)

39. Phosphopentomutase (PPM), EC 5.4.2, 5.4.2.2, 5.4.2.7
   Alpha-D-Ribose 1-phosphate <-> Alpha-D-Ribose 5-phosphate  (cytosol)
   Genes: ACV57020_1

40. Ribose 5-phosphate phosphatase (R5PP)
   H2O + Alpha-D-Ribose 5-phosphate -> Phosphate + D-Ribose  (cytosol)
   Genes: ACV56687_1

41. Ribokinase (RBK), EC 2.7.1.15
   ATP + D-Ribose -> ADP + H+ + Alpha-D-Ribose 5-phosphate  (cytosol)

42. 4-methyl-2-oxopentaoate dehydrogenase (ferredoxin) (VOR1b)
   4-Methyl-2-oxopentanoate + CoA + Ferredoxin (oxidized form 4:2) <-> CO2 + H+ + Isovaleryl-CoA + Ferredoxin (reduced form 4:2)  (cytosol)

43. 3-methyl-2-oxobutanoate dehydrogenase (ferredoxin) (VOR2b)
   3-Methyl-2-oxobutanoate + CoA + Ferredoxin (oxidized form 4:2) <-> CO2 + H+ + Isobutyryl-CoA + Ferredoxin (reduced form 4:2)  (cytosol)

44. Acetate-CoA ligase (ADP-forming) (ACCOAL), EC 6.2.1.13
   ATP + CoA + Propionate (n-C3:0) -> ADP + Phosphate + Propanoyl-CoA  (cytosol)
   Genes: ACV54687_1

45. 2-methylcitrate synthase (MCITS), EC 2.3.3.5
   H2O + Oxaloacetate + Propanoyl-CoA -> 2-Methylcitrate + CoA + H+  (cytosol)
   Genes: ACV54079_1

46. 2-methylcitrate dehydratase (MCITD), EC 4.2.1.79
   2-Methylcitrate -> Cis-2-Methylaconitate + H2O  (cytosol)

47. 2-methylisocitrate dehydratase (MICITDr), EC 4.2.1.99
   Cis-2-Methylaconitate + H2O <-> Methylisocitrate  (cytosol)
   Genes: ACV56291_1

48. Phosphate acetyltransferase (PTA2), EC 2.3.1.8
   Phosphate + Propanoyl-CoA -> CoA + Propanoyl phosphate  (cytosol)
   Genes: ACV55693_1

49. Propionate kinase (PPAKr), EC 2.7.2.15
   ADP + Propanoyl phosphate <-> ATP + Propionate (n-C3:0)  (cytosol)
   Genes: ACV55694_1

Genes: ACV54351_1, ACV54687_1, ACV56117_1, ACV54122_1, ACV56434_1, ACV56435_1, ACV55802_1, ACV56115_1, ACV55420_1, ACV55913_1, ACV56655_1, ACV54377_1, ACV54453_1, ACV55313_1, ACV56847_1, ACV56687_1, ACV57043_1, ACV55308_1, ACV56118_1, ACV55171_1, ACV55837_1, ACV56528_1, ACV55172_1, ACV54079_1, ACV56291_1, ACV54054_1, ACV55546_1, ACV55553_1, ACV55716_1, ACV56419_1, ACV57026_1, ACV54697_1, ACV57020_1, ACV55694_1, ACV55693_1, ACV55932_1, ACV56305_1, ACV56384_1, ACV57021_1